# Cardiolipin Biosynthesis CL(i-16:0/i-16:0/18:2(9Z,11Z)/a-21:0) (PW546150)

Organism: Mus musculus
Category: Metabolic
Propagated by homology from PW466759

## Reactions among these elements
1. Dihydroxyacetone phosphate + NADH => Glycerol 3-phosphate + NAD; enzyme: Glycerol-3-phosphate dehydrogenase [NAD(+)], cytoplasmic (Gpd1)

## Proteins
Glycerol-3-phosphate dehydrogenase [NAD(+)], cytoplasmic (Gpd1, P13707); Glycerol-3-phosphate dehydrogenase [NAD(+)], cytoplasmic (Gpd1, Q5DTS5); 1-Acyl-sn-glycerol-3-phosphate acyltransferase epsilon (Agpat5, Q9D1E8); 1-acyl-sn-glycerol-3-phosphate acyltransferase epsilon (Agpat5, Q8CGN6); Phosphatidate cytidylyltransferase 2 (Cds2, Q99L43); Phosphatidate cytidylyltransferase 2 (Cds2, Q6NSU1); CDP-diacylglycerol--glycerol-3-phosphate 3-phosphatidyltransferase, mitochondrial (Pgs1, Q8BHF7); CDP-diacylglycerol--glycerol-3-phosphate 3-phosphatidyltransferase, mitochondrial (Pgs1, Q8R4R7); Phosphatidylglycerophosphatase and protein-tyrosine phosphatase 1 (Ptpmt1, Q66GT5); Phosphatidylglycerophosphatase and protein-tyrosine phosphatase 1 (Ptpmt1, Q9D622); Glycerol-3-phosphate acyltransferase; Cardiolipin synthase

## Genes in the diagram
Gpam, Crls1

## Metabolites
CDP-DG(18:2(9Z,11Z)/a-21:0); CDP-DG(i-16:0/i-16:0); Coenzyme A; Cytidine monophosphate; Cytidine triphosphate; Dihydroxyacetone phosphate; Glycerol 3-phosphate; Hydrogen Ion; Isohexadecanoyl-CoA; NAD; NADH; PG(16:0/16:0); Phosphate; Pyrophosphate; Water

## Description
Cardiolipin (CL) is an important component of the inner mitochondrial membrane where it constitutes about 20% of the total lipid composition. It is essential for the optimal function of numerous enzymes that are involved in mitochondrial energy metabolism (Wikipedia). Cardiolipin biosynthesis occurs mainly in the mitochondria, but there also exists an alternative synthesis route for CDP-diacylglycerol that takes place in the endoplasmic reticulum. This second route may supplement this pathway. All membrane-localized enzymes are coloured dark green in the image. First, dihydroxyacetone phosphate (or glycerone phosphate) from glycolysis is used by the cytosolic enzyme glycerol-3-phosphate dehydrogenase [NAD(+)] to synthesize sn-glycerol 3-phosphate. Second, the mitochondrial outer membrane enzyme glycerol-3-phosphate acyltransferase esterifies an acyl-group to the sn-1 position of sn-glycerol 3-phosphate to form 1-acyl-sn-glycerol 3-phosphate (lysophosphatidic acid or LPA). Third, the enzyme 1-acyl-sn-glycerol-3-phosphate acyltransferase converts LPA into phosphatidic acid (PA or 1,2-diacyl-sn-glycerol 3-phosphate) by esterifying an acyl-group to the sn-2 position of the glycerol backbone. PA is then transferred to the inner mitochondrial membrane to continue cardiolipin synthesis. Fourth, magnesium-dependent phosphatidate cytidylyltransferase catalyzes the conversion of PA into CDP-diacylglycerol. Fifth, CDP-diacylglycerol--glycerol-3-phosphate 3-phosphatidyltransferase synthesizes phosphatidylglycerophosphate (PGP). Sixth, phosphatidylglycerophosphatase and protein-tyrosine phosphatase dephosphorylates PGP to form phosphatidylglycerol (PG). Last, cardiolipin synthase catalyzes the synthesis of cardiolipin by transferring a phosphatidyl group from a second CDP-diacylglycerol to PG. It requires a divalent metal cation cofactor.